A KEGG organism pathway
Organism: Salinarchaeum sp. IM2453 (Prokaryotes > Archaea > Methanobacteriota > Salinarchaeum)
Genes are placed on KEGG's reference pathway by orthology. The organism may not use every step.

## Reaction sequence 1
1. L-Aspartate => 4-Phospho-L-aspartate. ATP + L-Aspartate <=> ADP + 4-Phospho-L-aspartate (R00480, EC 2.7.2.4). Catalysed by aspartate kinase: K0C01_04875.
2. 4-Phospho-L-aspartate => L-Aspartate 4-semialdehyde. L-Aspartate 4-semialdehyde + Orthophosphate + NADP+ <=> 4-Phospho-L-aspartate + NADPH + H+ (R02291, EC 1.2.1.11). Catalysed by aspartate-semialdehyde dehydrogenase: asd (K0C01_08600).
3. L-Aspartate 4-semialdehyde <=> L-Homoserine. L-Homoserine + NAD+ <=> L-Aspartate 4-semialdehyde + NADH + H+ (R01773, EC 1.1.1.3). Catalysed by homoserine dehydrogenase: K0C01_01070. Alternatively: L-Homoserine + NADP+ <=> L-Aspartate 4-semialdehyde + NADPH + H+ (R01775, EC 1.1.1.3). Catalysed by homoserine dehydrogenase: K0C01_01070.
4. L-Homoserine => O-Phospho-L-homoserine. ATP + L-Homoserine <=> ADP + O-Phospho-L-homoserine (R01771, EC 2.7.1.39). Catalysed by homoserine kinase: K0C01_00220.
5. O-Phospho-L-homoserine => L-Threonine. O-Phospho-L-homoserine + H2O <=> L-Threonine + Orthophosphate (R01466, EC 4.2.3.1). Catalysed by threonine synthase: thrC (K0C01_04495), K0C01_07015.

## Reaction sequence 2
1. Glycine + Lipoylprotein <=> [Protein]-S8-aminomethyldihydrolipoyllysine + CO2 (R03425, EC 1.4.4.2). Catalysed by glycine cleavage system P protein (glycine dehydrogenase) subunit 1: gcvPA (K0C01_03770), gcvPA (K0C01_09870); glycine cleavage system P protein (glycine dehydrogenase) subunit 2: gcvPB (K0C01_03765).
2. [Protein]-S8-aminomethyldihydrolipoyllysine + Tetrahydrofolate <=> Dihydrolipoylprotein + 5,10-Methylenetetrahydrofolate + Ammonia (R04125, EC 2.1.2.10). Catalysed by glycine cleavage system T protein (aminomethyltransferase): gcvT (K0C01_03780).
3. Dihydrolipoylprotein => Lipoylprotein. Dihydrolipoylprotein + NAD+ <=> Lipoylprotein + NADH + H+ (R03815, EC 1.8.1.4). Catalysed by dihydrolipoyl dehydrogenase: lpdA (K0C01_06000).
4. From the substrate of step 2: Glycine + Tetrahydrofolate => Ammonia + 5,10-Methylenetetrahydrofolate. Glycine + Tetrahydrofolate + NAD+ <=> 5,10-Methylenetetrahydrofolate + Ammonia + CO2 + NADH + H+ (R01221, EC 1.4.1.27). Catalysed by glycine cleavage system P protein (glycine dehydrogenase) subunit 1: gcvPA; glycine cleavage system P protein (glycine dehydrogenase) subunit 2: gcvPB; dihydrolipoyl dehydrogenase: lpdA; glycine cleavage system T protein (aminomethyltransferase): gcvT; glycine cleavage system H protein: gcvH (K0C01_03775).

## Reaction sequence 3 (genes listed for only part of it)
1. 3-Phospho-D-glycerate <=> 3-Phosphonooxypyruvate. 3-Phospho-D-glycerate + NAD+ <=> 3-Phosphonooxypyruvate + NADH + H+ (R01513, EC 1.1.1.95). Catalysed by D-3-phosphoglycerate dehydrogenase / 2-oxoglutarate reductase: serA (K0C01_04490).
2. 3-Phosphonooxypyruvate <=> O-Phospho-L-serine. Reaction R04173. No gene is listed for this step.
3. O-Phospho-L-serine => L-Serine. O-Phospho-L-serine + H2O <=> L-Serine + Orthophosphate (R00582, EC 3.1.3.3). Catalysed by phosphoserine phosphatase: serB (K0C01_04735).

## Further reactions
  Glycine <=> L-Serine. 5,10-Methylenetetrahydrofolate + Glycine + H2O <=> Tetrahydrofolate + L-Serine (R00945, EC 2.1.2.1). Catalysed by glycine hydroxymethyltransferase: K0C01_03255.
  L-Serine => Pyruvate. L-Serine <=> Pyruvate + Ammonia (R00220, EC 4.3.1.19). Catalysed by threonine dehydratase: ilvA (K0C01_04740), ilvA (K0C01_06005).
  L-Threonine <=> Glycine. L-Threonine <=> Glycine + Acetaldehyde (R00751, EC 4.1.2.48). Catalysed by threonine aldolase: K0C01_11385.
  Glycine <=> Glyoxylate. Glycine + 2-Oxoglutarate <=> Glyoxylate + L-Glutamate (R00372, EC 2.6.1.44). Catalysed by alanine-glyoxylate transaminase / serine-glyoxylate transaminase / serine-pyruvate transaminase: K0C01_04420.
  Glycine <=> L-Allothreonine. L-Allothreonine <=> Glycine + Acetaldehyde (R06171, EC 4.1.2.48). Catalysed by threonine aldolase: K0C01_11385.
  L-Threonine => 2-Oxobutanoate. L-Threonine <=> 2-Oxobutanoate + Ammonia (R00996, EC 4.3.1.19). Catalysed by threonine dehydratase: ilvA.
  L-Serine <=> Hydroxypyruvate. L-Serine + Pyruvate <=> Hydroxypyruvate + L-Alanine (R00585, EC 2.6.1.51). Catalysed by alanine-glyoxylate transaminase / serine-glyoxylate transaminase / serine-pyruvate transaminase: K0C01_04420.
  L-Serine <=> Glycine. L-Serine + Glyoxylate <=> Hydroxypyruvate + Glycine (R00588, EC 2.6.1.45). Catalysed by alanine-glyoxylate transaminase / serine-glyoxylate transaminase / serine-pyruvate transaminase: K0C01_04420.
  L-Serine => L-Tryptophan. L-Serine + Indoleglycerol phosphate <=> L-Tryptophan + D-Glyceraldehyde 3-phosphate + H2O (R02722, EC 4.2.1.20). Catalysed by tryptophan synthase alpha chain: trpA (K0C01_01390); tryptophan synthase beta chain: trpB (K0C01_01395), trpB (K0C01_03395).
  D-Glycerate => 2-Phospho-D-glycerate. D-Glycerate + ATP <=> 2-Phospho-D-glycerate + ADP (R08572, EC 2.7.1.165). Catalysed by glycerate 2-kinase: K0C01_09470.
  2-Phospho-D-glycerate <=> 3-Phospho-D-glycerate (R01518, EC 5.4.2.12). Catalysed by 2,3-bisphosphoglycerate-independent phosphoglycerate mutase: gpmI (K0C01_07225).

The pathway described above: Glycine, serine and threonine metabolism - Salinarchaeum sp. IM2453
KEGG pathway saim00260
Class: Metabolism > Amino acid metabolism

## Modules complete in this genome
  Threonine biosynthesis, aspartate => homoserine => threonine (M00018)
  Glycine cleavage system (M00621)
